Organism: Prevotella disiens FB035-09AN
Category: Metabolite Pathway / Metabolic
Propagated by homology from SMP0001784

## Description
Phospholipids are membrane components in E. coli. The major phospholipids of E. coli are phosphatidylethanolamine, phosphatidylglycerol, and cardiolipin. All phospholipids contain sn-glycerol-3-phosphate esterified with fatty acids at the sn-1 and sn-2 positions. The reaction starts from a glycerone phosphate (dihydroxyacetone phosphate) produced in glycolysis. The glycerone phosphate is transformed into an sn-glycerol 3-phosphate (glycerol 3 phosphate) by NADPH-driven glycerol-3-phosphate dehydrogenase. sn-Glycerol 3-phosphate is transformed to a 1-acyl-sn-glycerol 3-phosphate (lysophosphatidic acid). This can be achieved by an sn-glycerol-3-phosphate acyltransferase that interacts either with a long-chain acyl-CoA or with an acyl-[acp]. The 1-acyl-sn-glycerol 3-phosphate is transformed into a 1,2-diacyl-sn-glycerol 3-phosphate (phosphatidic acid) through a 1-acylglycerol-3-phosphate O-acyltransferase. This compound is then converted into a CPD-diacylglycerol through a CTP phosphatidate cytididyltransferase. CPD-diacylglycerol can be transformed either into an L-1-phosphatidylserine or an L-1-phosphatidylglycerol-phosphate through a phosphatidylserine synthase or a phosphatidylglycerophosphate synthase, respectively. The L-1-phosphatidylserine transforms into L-1-phosphatidylethanolamine through a phosphatidylserine decarboxylase. On the other hand, L-1-phosphatidylglycerol-phosphate gets transformed into an L-1-phosphatidyl-glycerol through a phosphatidylglycerophosphatase. These 2 products combine to produce a cardiolipin and an ethanolamine. The L-1 phosphatidyl-glycerol can also interact with cardiolipin synthase resulting in a glycerol and a cardiolipin.

Pathway: Phospholipid Biosynthesis CL(12:0/15:0/12:0/15:0) (SMP0564876)